One subsystem of agita_genomic (mishakula-group/Dechloromonas_agitata_GSM), a genome-scale metabolic model of an organism or community that the file does not name: 23 reactions and 2 genes.

- O2-c0 + Myristoyl-CoA-c0 -> H2O2-c0 + (2E)-Tetradecenoyl-CoA-c0 in the cytosol. acyl-CoA oxidase (EC 1.3.3.6), encoded by NZ_KI912532_1_343137_344297.
- O2-c0 + Lauroyl-CoA-c0 -> H2O2-c0 + (2E)-Dodecenoyl-CoA-c0 in the cytosol. acyl-CoA oxidase (dodecanoyl-CoA), peroxisomal (EC 1.3.3.6), encoded by NZ_KI912532_1_343137_344297.
- O2-c0 + Decanoyl-CoA-c0 -> H2O2-c0 + (2E)-Decenoyl-CoA-c0 in the cytosol. acyl-CoA oxidase (decanoyl-CoA), peroxisomal (EC 1.3.3.6), encoded by NZ_KI912532_1_343137_344297.
- CoA-c0 + 3-Oxoadipyl-CoA-c0 -> Acetyl-CoA-c0 + Succinyl-CoA-c0 in the cytosol. Succinyl-CoA:acetyl-CoA C-acyltransferase (EC 2.3.1.16), encoded by NZ_KI912532_1_2268105_2269373. KEGG R00829; MetaNetX MNXR94967.
- Acetyl-CoA-c0 + Propionyl-CoA-c0 <-> CoA-c0 + 2-Methylacetoacetyl-CoA-c0 in the cytosol. acetyl-CoA:propanoyl-CoA 2-C-acetyltransferase (EC 2.3.1.16), encoded by NZ_KI912532_1_2268105_2269373. KEGG R00927; MetaNetX MNXR95195.
- Acetyl-CoA-c0 + Butyryl-CoA-c0 <-> CoA-c0 + 3-Oxohexanoyl-CoA-c0 in the cytosol. butanoyl-CoA:acetyl-CoA C-butanoyltransferase (EC 2.3.1.16), encoded by NZ_KI912532_1_2268105_2269373. KEGG R01177; MetaNetX MNXR95196.
- Acetyl-CoA-c0 + Octanoyl-CoA-c0 <-> CoA-c0 + 3-Oxodecanoyl-CoA-c0 in the cytosol. Octanoyl-CoA:acetyl-CoA C-acyltransferase (EC 2.3.1.16), encoded by NZ_KI912532_1_2268105_2269373. KEGG R03778; MetaNetX MNXR95198.
- Acetyl-CoA-c0 + Myristoyl-CoA-c0 <-> CoA-c0 + 3-Oxopalmitoyl-CoA-c0 in the cytosol. myristoyl-CoA:acetylCoA C-myristoyltransferase (EC 2.3.1.16), encoded by NZ_KI912532_1_2268105_2269373. KEGG R03991; MetaNetX MNXR95203.
- Acetyl-CoA-c0 + Decanoyl-CoA-c0 <-> CoA-c0 + 3-Oxododecanoyl-CoA-c0 in the cytosol. Decanoyl-CoA:acetyl-CoA C-acyltransferase (EC 2.3.1.16), encoded by NZ_KI912532_1_2268105_2269373. KEGG R04742; MetaNetX MNXR95200.
- Acetyl-CoA-c0 + Hexanoyl-CoA <-> CoA-c0 + 3-Oxooctanoyl-CoA-c0 in the cytosol. Hexanoyl-CoA:acetyl-CoA C-acyltransferase (EC 2.3.1.16), encoded by NZ_KI912532_1_2268105_2269373. KEGG R04747; MetaNetX MNXR109092.
- CoA-c0 + Benzoyl acetyl-CoA <-> H+-c0 + Acetyl-CoA-c0 + Benzoyl-CoA-c0 in the cytosol. rxn03796 (EC 2.3.1.16), encoded by NZ_KI912532_1_2268105_2269373. KEGG R05506; MetaNetX MNXR109642.
- Acetyl-CoA-c0 + Acyl-CoA-c0 <-> CoA-c0 + 3-Oxoacyl-CoA-c0 in the cytosol. Acyl-CoA:acetyl-CoA C-acyltransferase (EC 2.3.1.16), encoded by NZ_KI912532_1_2268105_2269373. KEGG R00391; MetaNetX MNXR100928.
- Acetyl-CoA-c0 + Lauroyl-CoA-c0 <-> CoA-c0 + 3-Oxotetradecanoyl-CoA-c0 in the cytosol. Lauroyl-CoA:acetyl-CoA C-acyltransferase (EC 2.3.1.16), encoded by NZ_KI912532_1_2268105_2269373. KEGG R03858; MetaNetX MNXR95201.
- Acetyl-CoA-c0 + OPC6-CoA <-> CoA-c0 + 3-Oxo-OPC8-CoA in the cytosol. rxn07681 (EC 2.3.1.16), encoded by NZ_KI912532_1_2268105_2269373. KEGG R07891; MetaNetX MNXR111474.
- Acetyl-CoA-c0 + OPC4-CoA <-> CoA-c0 + 3-Oxo-OPC6-CoA in the cytosol. rxn07685 (EC 2.3.1.16), encoded by NZ_KI912532_1_2268105_2269373. KEGG R07895; MetaNetX MNXR111478.
- Acetyl-CoA-c0 + (+)-7-Isojasmonic acid CoA <-> CoA-c0 + 3-Oxo-OPC4-CoA in the cytosol. rxn07689 (EC 2.3.1.16), encoded by NZ_KI912532_1_2268105_2269373. KEGG R07899; MetaNetX MNXR111482.
- Acetyl-CoA-c0 + (4Z,7Z,10Z,13Z,16Z,19Z)-Docosahexaenoyl-CoA <-> CoA-c0 + (6Z,9Z,12Z,15Z,18Z,21Z)-3-Oxotetracosahexa-6,9,12,15,18,21-enoyl-CoA in the cytosol. rxn07727 (EC 2.3.1.16), encoded by NZ_KI912532_1_2268105_2269373. KEGG R07937; MetaNetX MNXR111520.
- Acetyl-CoA-c0 + (4Z,7Z,10Z,13Z,16Z)-Docosapentaenoyl-CoA <-> CoA-c0 + (6Z,9Z,12Z,15Z,18Z)-3-Oxotetracosapenta-6,9,12,15,18-enoyl-CoA in the cytosol. rxn07743 (EC 2.3.1.16), encoded by NZ_KI912532_1_2268105_2269373. KEGG R07953; MetaNetX MNXR111536.
- CoA-c0 + 7-Methyl-3-oxo-6-octenoyl-CoA <-> Acetyl-CoA-c0 + 5-Methylhex-4-enoyl-CoA in the cytosol. 7-methyl-3-oxo-6-octenoyl-CoA:acetyl-CoA C-acyltransferase (EC 2.3.1.16), encoded by NZ_KI912532_1_2268105_2269373. KEGG R08091; MetaNetX MNXR111670.
- CoA-c0 + 5-Methyl-3-oxo-4-hexenoyl-CoA <-> H+-c0 + Acetyl-CoA-c0 + Dimethylacryloyl-CoA-c0 in the cytosol. 3-methylcrotonyl-CoA:acetyl-CoA C-acyltransferase (EC 2.3.1.16), encoded by NZ_KI912532_1_2268105_2269373. KEGG R08095; MetaNetX MNXR111674.
- H+-c0 + O2-c0 + strcoa-c0 -> H2O2-c0 + (2E)-Octadecenoyl-CoA-c0 in the cytosol. acyl-CoA oxidase (octadecanoyl-CoA), peroxisomal (EC 1.3.3.6), encoded by NZ_KI912532_1_343137_344297.
- CoA-c0 + 3-Oxostearoyl-CoA-c0 -> H+-c0 + Acetyl-CoA-c0 + Palmitoyl-CoA-c0 in the cytosol. 3-ketoacyl-CoA thiolase (EC 2.3.1.16), encoded by NZ_KI912532_1_2268105_2269373.
- O2-c0 + Palmitoyl-CoA-c0 -> H2O2-c0 + (2E)-Hexadecenoyl-CoA-c0 in the cytosol. acyl-CoA oxidase (hexadecanoyl-CoA), peroxisomal (EC 1.3.3.6), encoded by NZ_KI912532_1_343137_344297.

Subsystem: fatty acid beta-oxidation (peroxisome, yeast)